One subsystem of Path2Models BMID000000140715, a genome-scale metabolic model of Mobiluncus curtisii (strain ATCC 43063 / DSM 2711 / V125): 7 reactions and 7 genes.
The model assigns no subsystems; reactions are grouped by the KEGG pathway of their KEGG reaction, so a group may be only a fragment of its pathway. Arrows are two-way because the pipeline did not curate directions.

1. Hydrogen selenide:NADP+ oxidoreductase, EC 1.8.1.2, 1.8.1.9
   2 H(+) + 3 H2O + 3 NADP(+) + hydrogen selenide ⇌ 5 H(+) + selenous acid + 3 NADPH  (intracellular)
   Genes: trxB

2. Selenomethionine:tRNAMet ligase (AMP-forming), EC 6.1.1.10
   diphosphate(3-) + AMP + Sem-tRNA(Met) ⇌ L-selenomethionine + ATP + tRNA(Met)  (intracellular)
   Genes: metG

3. 5-methyltetrahydropteroyltri-L-glutamate:L-selenohomocysteine Se-methyltransferase, EC 2.1.1.13, 2.1.1.14
   5 H(+) + L-selenomethionine + tetrahydropteroyltri-L-glutamate(4-) ⇌ 5 H(+) + selenohomocysteine + 5-methyltetrahydropteroyltri-L-glutamate(4-)  (intracellular)
   Genes: metE or MetaCyc_GH17_432_MONOMER

4. Selenocystathionine L-homocysteine-lyase (deaminating), EC 4.4.1.8
   2 H(+) + NH4(+) + pyruvate + selenohomocysteine ⇌ 2 H(+) + L-selenocystathionine + H2O  (intracellular)
   Genes: HMPREF0573_RS01630 or MetaCyc_GH17_345_MONOMER

5. L-selenocysteine selenide-lyase (L-alanine-forming), EC 4.4.1.16
   H(+) + L-alanine zwitterion + an oxidized electron acceptor + hydrogen selenide ⇌ AH2 + L-selenocysteine zwitterion  (intracellular)
   Genes: HMPREF0573_RS09185

6. Se-methyl-L-selenocysteine methaneselenol-lyase (deaminating; pyruvate-forming), EC 4.4.1.16
   H2O + Se-methyl-L-selenocysteine zwitterion ⇌ NH4(+) + pyruvate + methylselenol  (intracellular)
   Genes: HMPREF0573_RS09185

7. methaneselenol:NADP+ oxidoreductase, EC 1.8.1.9
   2 H2O + 2 NADP(+) + methylselenol ⇌ 2 H(+) + Methylselenic acid + 2 NADPH  (intracellular)
   Genes: trxB

Genes: trxB, metG, HMPREF0573_RS09185, HMPREF0573_RS01630, MetaCyc_GH17_345_MONOMER, metE, MetaCyc_GH17_432_MONOMER

Subsystem: Selenocompound metabolism